blankName (saracardoso/Metabolic_Models): Protein assembly
Organism: Homo sapiens
24 reactions and 13 genes.

1. MAR05151
   1827 ATP + 13 glycyl-tRNA(gly) + 1828 H2O + 63 L-alanyl-tRNA(ala) + 27 L-arginyl-tRNA(arg) + 17 L-asparaginyl-tRNA(asn) + 36 L-aspartyl-tRNA(asp) + 35 L-cysteinyl-tRNA(cys) + 20 L-glutaminyl-tRNA(gln) + 62 L-glutamyl-tRNA(glu) + 16 L-histidyl-tRNA(his) + 9 L-isoleucyl-tRNA(ile) + 64 L-leucyl-tRNA(leu) + 60 L-lysyl-tRNA(lys) + 7 L-methionyl-tRNA(met) + 35 L-phenylalanyl-tRNA(phe) + 24 L-prolyl-tRNA(pro) + 28 L-seryl-tRNA(ser) + 29 L-threonyl-tRNA(thr) + 2 L-tryptophanyl-tRNA(trp) + 19 L-tyrosyl-tRNA(tyr) + 43 L-valyl-tRNA(val) → 1827 ADP + albumin + 2425 H+ + 1827 Pi + 63 tRNA(ala) + 27 tRNA(arg) + 17 tRNA(asn) + 36 tRNA(asp) + 35 tRNA(cys) + 20 tRNA(gln) + 62 tRNA(glu) + 13 tRNA(gly) + 16 tRNA(his) + 9 tRNA(ile) + 64 tRNA(leu) + 60 tRNA(lys) + 7 tRNA(met) + 35 tRNA(phe) + 24 tRNA(pro) + 28 tRNA(ser) + 29 tRNA(thr) + 2 tRNA(trp) + 19 tRNA(tyr) + 43 tRNA(val)  (cytosol)
   Genes: ALB Closed in the default model.

2. MAR05152
   1269 ATP + 16 glycyl-tRNA(gly) + 1270 H2O + 34 L-alanyl-tRNA(ala) + 16 L-arginyl-tRNA(arg) + 19 L-asparaginyl-tRNA(asn) + 25 L-aspartyl-tRNA(asp) + 3 L-cysteinyl-tRNA(cys) + 17 L-glutaminyl-tRNA(gln) + 29 L-glutamyl-tRNA(glu) + 9 L-histidyl-tRNA(his) + 20 L-isoleucyl-tRNA(ile) + 59 L-leucyl-tRNA(leu) + 26 L-lysyl-tRNA(lys) + 14 L-methionyl-tRNA(met) + 25 L-phenylalanyl-tRNA(phe) + 16 L-prolyl-tRNA(pro) + 30 L-seryl-tRNA(ser) + 29 L-threonyl-tRNA(thr) + 3 L-tryptophanyl-tRNA(trp) + 9 L-tyrosyl-tRNA(tyr) + 24 L-valyl-tRNA(val) → 1269 ADP + antichymotrypsin + 1680 H+ + 1269 Pi + 34 tRNA(ala) + 16 tRNA(arg) + 19 tRNA(asn) + 25 tRNA(asp) + 3 tRNA(cys) + 17 tRNA(gln) + 29 tRNA(glu) + 16 tRNA(gly) + 9 tRNA(his) + 20 tRNA(ile) + 59 tRNA(leu) + 26 tRNA(lys) + 14 tRNA(met) + 25 tRNA(phe) + 16 tRNA(pro) + 30 tRNA(ser) + 29 tRNA(thr) + 3 tRNA(trp) + 9 tRNA(tyr) + 24 tRNA(val)  (cytosol)
   Genes: SERPINA3 Closed in the default model.

3. MAR05153
   1254 ATP + 24 glycyl-tRNA(gly) + 1255 H2O + 26 L-alanyl-tRNA(ala) + 7 L-arginyl-tRNA(arg) + 19 L-asparaginyl-tRNA(asn) + 24 L-aspartyl-tRNA(asp) + 3 L-cysteinyl-tRNA(cys) + 18 L-glutaminyl-tRNA(gln) + 32 L-glutamyl-tRNA(glu) + 13 L-histidyl-tRNA(his) + 20 L-isoleucyl-tRNA(ile) + 51 L-leucyl-tRNA(leu) + 34 L-lysyl-tRNA(lys) + 10 L-methionyl-tRNA(met) + 27 L-phenylalanyl-tRNA(phe) + 19 L-prolyl-tRNA(pro) + 25 L-seryl-tRNA(ser) + 30 L-threonyl-tRNA(thr) + 3 L-tryptophanyl-tRNA(trp) + 6 L-tyrosyl-tRNA(tyr) + 27 L-valyl-tRNA(val) → 1254 ADP + antitrypsin + 1657 H+ + 1254 Pi + 26 tRNA(ala) + 7 tRNA(arg) + 19 tRNA(asn) + 24 tRNA(asp) + 3 tRNA(cys) + 18 tRNA(gln) + 32 tRNA(glu) + 24 tRNA(gly) + 13 tRNA(his) + 20 tRNA(ile) + 51 tRNA(leu) + 34 tRNA(lys) + 10 tRNA(met) + 27 tRNA(phe) + 19 tRNA(pro) + 25 tRNA(ser) + 30 tRNA(thr) + 3 tRNA(trp) + 6 tRNA(tyr) + 27 tRNA(val)  (cytosol)
   Genes: SERPINA1 Closed in the default model.

4. MAR05154
   13683 ATP + 207 glycyl-tRNA(gly) + 13684 H2O + 275 L-alanyl-tRNA(ala) + 150 L-arginyl-tRNA(arg) + 247 L-asparaginyl-tRNA(asn) + 233 L-aspartyl-tRNA(asp) + 25 L-cysteinyl-tRNA(cys) + 230 L-glutaminyl-tRNA(gln) + 298 L-glutamyl-tRNA(glu) + 115 L-histidyl-tRNA(his) + 285 L-isoleucyl-tRNA(ile) + 533 L-leucyl-tRNA(leu) + 357 L-lysyl-tRNA(lys) + 79 L-methionyl-tRNA(met) + 224 L-phenylalanyl-tRNA(phe) + 171 L-prolyl-tRNA(pro) + 392 L-seryl-tRNA(ser) + 300 L-threonyl-tRNA(thr) + 37 L-tryptophanyl-tRNA(trp) + 151 L-tyrosyl-tRNA(tyr) + 252 L-valyl-tRNA(val) → 13683 ADP + apoB100 + 18220 H+ + 13683 Pi + 275 tRNA(ala) + 150 tRNA(arg) + 247 tRNA(asn) + 233 tRNA(asp) + 25 tRNA(cys) + 230 tRNA(gln) + 298 tRNA(glu) + 207 tRNA(gly) + 115 tRNA(his) + 285 tRNA(ile) + 533 tRNA(leu) + 357 tRNA(lys) + 79 tRNA(met) + 224 tRNA(phe) + 171 tRNA(pro) + 392 tRNA(ser) + 300 tRNA(thr) + 37 tRNA(trp) + 151 tRNA(tyr) + 252 tRNA(val)  (cytosol)
   Genes: APOB Closed in the default model.

5. MAR05155
   372 ATP + 6 glycyl-tRNA(gly) + 373 H2O + 11 L-alanyl-tRNA(ala) + 9 L-arginyl-tRNA(arg) + L-asparaginyl-tRNA(asn) + 8 L-aspartyl-tRNA(asp) + 2 L-cysteinyl-tRNA(cys) + 7 L-glutaminyl-tRNA(gln) + 5 L-glutamyl-tRNA(glu) + L-histidyl-tRNA(his) + 4 L-isoleucyl-tRNA(ile) + 20 L-leucyl-tRNA(leu) + 4 L-lysyl-tRNA(lys) + 5 L-methionyl-tRNA(met) + 3 L-phenylalanyl-tRNA(phe) + 9 L-prolyl-tRNA(pro) + 8 L-seryl-tRNA(ser) + 6 L-threonyl-tRNA(thr) + 4 L-tyrosyl-tRNA(tyr) + 11 L-valyl-tRNA(val) → 372 ADP + apo-[ACP] + 496 H+ + 372 Pi + 11 tRNA(ala) + 9 tRNA(arg) + tRNA(asn) + 8 tRNA(asp) + 2 tRNA(cys) + 7 tRNA(gln) + 5 tRNA(glu) + 6 tRNA(gly) + tRNA(his) + 4 tRNA(ile) + 20 tRNA(leu) + 4 tRNA(lys) + 5 tRNA(met) + 3 tRNA(phe) + 9 tRNA(pro) + 8 tRNA(ser) + 6 tRNA(thr) + 4 tRNA(tyr) + 11 tRNA(val)  (cytosol) Closed in the default model.

6. MAR05156
   261 ATP + 3 glycyl-tRNA(gly) + 262 H2O + 3 L-alanyl-tRNA(ala) + L-arginyl-tRNA(arg) + L-asparaginyl-tRNA(asn) + 13 L-aspartyl-tRNA(asp) + L-cysteinyl-tRNA(cys) + 3 L-glutaminyl-tRNA(gln) + 9 L-glutamyl-tRNA(glu) + L-histidyl-tRNA(his) + 8 L-isoleucyl-tRNA(ile) + 10 L-leucyl-tRNA(leu) + 7 L-lysyl-tRNA(lys) + 5 L-methionyl-tRNA(met) + 3 L-phenylalanyl-tRNA(phe) + 5 L-prolyl-tRNA(pro) + 3 L-seryl-tRNA(ser) + L-threonyl-tRNA(thr) + 4 L-tyrosyl-tRNA(tyr) + 6 L-valyl-tRNA(val) → 261 ADP + 334 H+ + mitoApo-[ACP] + 261 Pi + 3 tRNA(ala) + tRNA(arg) + tRNA(asn) + 13 tRNA(asp) + tRNA(cys) + 3 tRNA(gln) + 9 tRNA(glu) + 3 tRNA(gly) + tRNA(his) + 8 tRNA(ile) + 10 tRNA(leu) + 7 tRNA(lys) + 5 tRNA(met) + 3 tRNA(phe) + 5 tRNA(pro) + 3 tRNA(ser) + tRNA(thr) + 4 tRNA(tyr) + 6 tRNA(val)  (cytosol) Closed in the default model.

7. MAR05157
   249 ATP + 3 glycyl-tRNA(gly) + 250 H2O + 5 L-alanyl-tRNA(ala) + 4 L-arginyl-tRNA(arg) + L-asparaginyl-tRNA(asn) + 4 L-aspartyl-tRNA(asp) + 3 L-glutaminyl-tRNA(gln) + 8 L-glutamyl-tRNA(glu) + 4 L-isoleucyl-tRNA(ile) + 12 L-leucyl-tRNA(leu) + 9 L-lysyl-tRNA(lys) + 2 L-methionyl-tRNA(met) + 4 L-phenylalanyl-tRNA(phe) + 4 L-prolyl-tRNA(pro) + 9 L-seryl-tRNA(ser) + 3 L-threonyl-tRNA(thr) + L-tryptophanyl-tRNA(trp) + 7 L-valyl-tRNA(val) → 249 ADP + apoC1 + 333 H+ + 249 Pi + 5 tRNA(ala) + 4 tRNA(arg) + tRNA(asn) + 4 tRNA(asp) + 3 tRNA(gln) + 8 tRNA(glu) + 3 tRNA(gly) + 4 tRNA(ile) + 12 tRNA(leu) + 9 tRNA(lys) + 2 tRNA(met) + 4 tRNA(phe) + 4 tRNA(pro) + 9 tRNA(ser) + 3 tRNA(thr) + tRNA(trp) + 7 tRNA(val)  (cytosol)
   Genes: APOC1 Closed in the default model.

8. MAR05158
   303 ATP + 5 glycyl-tRNA(gly) + 304 H2O + 7 L-alanyl-tRNA(ala) + 2 L-arginyl-tRNA(arg) + L-asparaginyl-tRNA(asn) + 4 L-aspartyl-tRNA(asp) + 8 L-glutaminyl-tRNA(gln) + 8 L-glutamyl-tRNA(glu) + L-isoleucyl-tRNA(ile) + 15 L-leucyl-tRNA(leu) + 6 L-lysyl-tRNA(lys) + 3 L-methionyl-tRNA(met) + 4 L-phenylalanyl-tRNA(phe) + 5 L-prolyl-tRNA(pro) + 9 L-seryl-tRNA(ser) + 10 L-threonyl-tRNA(thr) + L-tryptophanyl-tRNA(trp) + 5 L-tyrosyl-tRNA(tyr) + 7 L-valyl-tRNA(val) → 303 ADP + apoC2 + 400 H+ + 303 Pi + 7 tRNA(ala) + 2 tRNA(arg) + tRNA(asn) + 4 tRNA(asp) + 8 tRNA(gln) + 8 tRNA(glu) + 5 tRNA(gly) + tRNA(ile) + 15 tRNA(leu) + 6 tRNA(lys) + 3 tRNA(met) + 4 tRNA(phe) + 5 tRNA(pro) + 9 tRNA(ser) + 10 tRNA(thr) + tRNA(trp) + 5 tRNA(tyr) + 7 tRNA(val)  (cytosol)
   Genes: APOC2 Closed in the default model.

9. MAR05159
   297 ATP + 3 glycyl-tRNA(gly) + 298 H2O + 15 L-alanyl-tRNA(ala) + 4 L-arginyl-tRNA(arg) + 7 L-aspartyl-tRNA(asp) + 6 L-glutaminyl-tRNA(gln) + 5 L-glutamyl-tRNA(glu) + L-histidyl-tRNA(his) + 11 L-leucyl-tRNA(leu) + 6 L-lysyl-tRNA(lys) + 3 L-methionyl-tRNA(met) + 4 L-phenylalanyl-tRNA(phe) + 3 L-prolyl-tRNA(pro) + 12 L-seryl-tRNA(ser) + 5 L-threonyl-tRNA(thr) + 3 L-tryptophanyl-tRNA(trp) + 2 L-tyrosyl-tRNA(tyr) + 9 L-valyl-tRNA(val) → 297 ADP + apoC3 + 394 H+ + 297 Pi + 15 tRNA(ala) + 4 tRNA(arg) + 7 tRNA(asp) + 6 tRNA(gln) + 5 tRNA(glu) + 3 tRNA(gly) + tRNA(his) + 11 tRNA(leu) + 6 tRNA(lys) + 3 tRNA(met) + 4 tRNA(phe) + 3 tRNA(pro) + 12 tRNA(ser) + 5 tRNA(thr) + 3 tRNA(trp) + 2 tRNA(tyr) + 9 tRNA(val)  (cytosol)
   Genes: APOC3 Closed in the default model.

10. MAR05160
   8022 ATP + 262 glycyl-tRNA(gly) + 8023 H2O + 134 L-alanyl-tRNA(ala) + 134 L-arginyl-tRNA(arg) + 138 L-asparaginyl-tRNA(asn) + 176 L-aspartyl-tRNA(asp) + 48 L-cysteinyl-tRNA(cys) + 110 L-glutaminyl-tRNA(gln) + 186 L-glutamyl-tRNA(glu) + 62 L-histidyl-tRNA(his) + 104 L-isoleucyl-tRNA(ile) + 166 L-leucyl-tRNA(leu) + 154 L-lysyl-tRNA(lys) + 48 L-methionyl-tRNA(met) + 98 L-phenylalanyl-tRNA(phe) + 114 L-prolyl-tRNA(pro) + 278 L-seryl-tRNA(ser) + 182 L-threonyl-tRNA(thr) + 60 L-tryptophanyl-tRNA(trp) + 98 L-tyrosyl-tRNA(tyr) + 122 L-valyl-tRNA(val) → 8022 ADP + fibrinogen + 10622 H+ + 8022 Pi + 134 tRNA(ala) + 134 tRNA(arg) + 138 tRNA(asn) + 176 tRNA(asp) + 48 tRNA(cys) + 110 tRNA(gln) + 186 tRNA(glu) + 262 tRNA(gly) + 62 tRNA(his) + 104 tRNA(ile) + 166 tRNA(leu) + 154 tRNA(lys) + 48 tRNA(met) + 98 tRNA(phe) + 114 tRNA(pro) + 278 tRNA(ser) + 182 tRNA(thr) + 60 tRNA(trp) + 98 tRNA(tyr) + 122 tRNA(val)  (cytosol)
   Genes: FGA Closed in the default model.

11. MAR05161
   1218 ATP + 31 glycyl-tRNA(gly) + 1219 H2O + 30 L-alanyl-tRNA(ala) + 9 L-arginyl-tRNA(arg) + 21 L-asparaginyl-tRNA(asn) + 25 L-aspartyl-tRNA(asp) + 12 L-cysteinyl-tRNA(cys) + 17 L-glutaminyl-tRNA(gln) + 25 L-glutamyl-tRNA(glu) + 13 L-histidyl-tRNA(his) + 18 L-isoleucyl-tRNA(ile) + 31 L-leucyl-tRNA(leu) + 35 L-lysyl-tRNA(lys) + 5 L-methionyl-tRNA(met) + 8 L-phenylalanyl-tRNA(phe) + 21 L-prolyl-tRNA(pro) + 18 L-seryl-tRNA(ser) + 22 L-threonyl-tRNA(thr) + 8 L-tryptophanyl-tRNA(trp) + 21 L-tyrosyl-tRNA(tyr) + 36 L-valyl-tRNA(val) → 1218 ADP + 1618 H+ + haptoglobin + 1218 Pi + 30 tRNA(ala) + 9 tRNA(arg) + 21 tRNA(asn) + 25 tRNA(asp) + 12 tRNA(cys) + 17 tRNA(gln) + 25 tRNA(glu) + 31 tRNA(gly) + 13 tRNA(his) + 18 tRNA(ile) + 31 tRNA(leu) + 35 tRNA(lys) + 5 tRNA(met) + 8 tRNA(phe) + 21 tRNA(pro) + 18 tRNA(ser) + 22 tRNA(thr) + 8 tRNA(trp) + 21 tRNA(tyr) + 36 tRNA(val)  (cytosol) Closed in the default model.

12. MAR05162
   2430 ATP + 62 glycyl-tRNA(gly) + 2431 H2O + 37 L-alanyl-tRNA(ala) + 42 L-arginyl-tRNA(arg) + 40 L-asparaginyl-tRNA(asn) + 36 L-aspartyl-tRNA(asp) + 48 L-cysteinyl-tRNA(cys) + 31 L-glutaminyl-tRNA(gln) + 56 L-glutamyl-tRNA(glu) + 24 L-histidyl-tRNA(his) + 22 L-isoleucyl-tRNA(ile) + 48 L-leucyl-tRNA(leu) + 49 L-lysyl-tRNA(lys) + 11 L-methionyl-tRNA(met) + 21 L-phenylalanyl-tRNA(phe) + 69 L-prolyl-tRNA(pro) + 56 L-seryl-tRNA(ser) + 61 L-threonyl-tRNA(thr) + 19 L-tryptophanyl-tRNA(trp) + 30 L-tyrosyl-tRNA(tyr) + 48 L-valyl-tRNA(val) → 2430 ADP + 3239 H+ + 2430 Pi + plasminogen + 37 tRNA(ala) + 42 tRNA(arg) + 40 tRNA(asn) + 36 tRNA(asp) + 48 tRNA(cys) + 31 tRNA(gln) + 56 tRNA(glu) + 62 tRNA(gly) + 24 tRNA(his) + 22 tRNA(ile) + 48 tRNA(leu) + 49 tRNA(lys) + 11 tRNA(met) + 21 tRNA(phe) + 69 tRNA(pro) + 56 tRNA(ser) + 61 tRNA(thr) + 19 tRNA(trp) + 30 tRNA(tyr) + 48 tRNA(val)  (cytosol)
   Genes: PLG Closed in the default model.

13. MAR05163
   1866 ATP + 49 glycyl-tRNA(gly) + 1867 H2O + 42 L-alanyl-tRNA(ala) + 44 L-arginyl-tRNA(arg) + 25 L-asparaginyl-tRNA(asn) + 35 L-aspartyl-tRNA(asp) + 26 L-cysteinyl-tRNA(cys) + 26 L-glutaminyl-tRNA(gln) + 51 L-glutamyl-tRNA(glu) + 13 L-histidyl-tRNA(his) + 22 L-isoleucyl-tRNA(ile) + 51 L-leucyl-tRNA(leu) + 29 L-lysyl-tRNA(lys) + 9 L-methionyl-tRNA(met) + 21 L-phenylalanyl-tRNA(phe) + 33 L-prolyl-tRNA(pro) + 38 L-seryl-tRNA(ser) + 36 L-threonyl-tRNA(thr) + 14 L-tryptophanyl-tRNA(trp) + 21 L-tyrosyl-tRNA(tyr) + 37 L-valyl-tRNA(val) → 1866 ADP + 2475 H+ + 1866 Pi + prothrombin + 42 tRNA(ala) + 44 tRNA(arg) + 25 tRNA(asn) + 35 tRNA(asp) + 26 tRNA(cys) + 26 tRNA(gln) + 51 tRNA(glu) + 49 tRNA(gly) + 13 tRNA(his) + 22 tRNA(ile) + 51 tRNA(leu) + 29 tRNA(lys) + 9 tRNA(met) + 21 tRNA(phe) + 33 tRNA(pro) + 38 tRNA(ser) + 36 tRNA(thr) + 14 tRNA(trp) + 21 tRNA(tyr) + 37 tRNA(val)  (cytosol)
   Genes: F2 Closed in the default model.

14. MAR05164
   2094 ATP + 52 glycyl-tRNA(gly) + 2095 H2O + 61 L-alanyl-tRNA(ala) + 27 L-arginyl-tRNA(arg) + 34 L-asparaginyl-tRNA(asn) + 45 L-aspartyl-tRNA(asp) + 40 L-cysteinyl-tRNA(cys) + 17 L-glutaminyl-tRNA(gln) + 42 L-glutamyl-tRNA(glu) + 19 L-histidyl-tRNA(his) + 15 L-isoleucyl-tRNA(ile) + 65 L-leucyl-tRNA(leu) + 58 L-lysyl-tRNA(lys) + 10 L-methionyl-tRNA(met) + 28 L-phenylalanyl-tRNA(phe) + 32 L-prolyl-tRNA(pro) + 41 L-seryl-tRNA(ser) + 30 L-threonyl-tRNA(thr) + 8 L-tryptophanyl-tRNA(trp) + 26 L-tyrosyl-tRNA(tyr) + 48 L-valyl-tRNA(val) → MAM00186c + 2094 ADP + 2790 H+ + 2094 Pi + 61 tRNA(ala) + 27 tRNA(arg) + 34 tRNA(asn) + 45 tRNA(asp) + 40 tRNA(cys) + 17 tRNA(gln) + 42 tRNA(glu) + 52 tRNA(gly) + 19 tRNA(his) + 15 tRNA(ile) + 65 tRNA(leu) + 58 tRNA(lys) + 10 tRNA(met) + 28 tRNA(phe) + 32 tRNA(pro) + 41 tRNA(ser) + 30 tRNA(thr) + 8 tRNA(trp) + 26 tRNA(tyr) + 48 tRNA(val)  (cytosol)
   Genes: TFRC

15. MAR05165
   951 ATP + 18 glycyl-tRNA(gly) + 952 H2O + 39 L-alanyl-tRNA(ala) + 34 L-arginyl-tRNA(arg) + L-asparaginyl-tRNA(asn) + 11 L-aspartyl-tRNA(asp) + 2 L-cysteinyl-tRNA(cys) + 32 L-glutaminyl-tRNA(gln) + 40 L-glutamyl-tRNA(glu) + 2 L-histidyl-tRNA(his) + 2 L-isoleucyl-tRNA(ile) + 41 L-leucyl-tRNA(leu) + 13 L-lysyl-tRNA(lys) + 8 L-methionyl-tRNA(met) + 4 L-phenylalanyl-tRNA(phe) + 8 L-prolyl-tRNA(pro) + 14 L-seryl-tRNA(ser) + 12 L-threonyl-tRNA(thr) + 8 L-tryptophanyl-tRNA(trp) + 4 L-tyrosyl-tRNA(tyr) + 24 L-valyl-tRNA(val) → 951 ADP + apoE + 1264 H+ + 951 Pi + 39 tRNA(ala) + 34 tRNA(arg) + tRNA(asn) + 11 tRNA(asp) + 2 tRNA(cys) + 32 tRNA(gln) + 40 tRNA(glu) + 18 tRNA(gly) + 2 tRNA(his) + 2 tRNA(ile) + 41 tRNA(leu) + 13 tRNA(lys) + 8 tRNA(met) + 4 tRNA(phe) + 8 tRNA(pro) + 14 tRNA(ser) + 12 tRNA(thr) + 8 tRNA(trp) + 4 tRNA(tyr) + 24 tRNA(val)  (cytosol)
   Genes: APOE Closed in the default model.

16. MAR05166, EC 3.4.24.19
   801 ATP + 11 glycyl-tRNA(gly) + 802 H2O + 23 L-alanyl-tRNA(ala) + 17 L-arginyl-tRNA(arg) + 5 L-asparaginyl-tRNA(asn) + 16 L-aspartyl-tRNA(asp) + 19 L-glutaminyl-tRNA(gln) + 30 L-glutamyl-tRNA(glu) + 6 L-histidyl-tRNA(his) + 41 L-leucyl-tRNA(leu) + 22 L-lysyl-tRNA(lys) + 4 L-methionyl-tRNA(met) + 8 L-phenylalanyl-tRNA(phe) + 10 L-prolyl-tRNA(pro) + 16 L-seryl-tRNA(ser) + 12 L-threonyl-tRNA(thr) + 5 L-tryptophanyl-tRNA(trp) + 7 L-tyrosyl-tRNA(tyr) + 15 L-valyl-tRNA(val) → 801 ADP + apoA1 + 1061 H+ + 801 Pi + 23 tRNA(ala) + 17 tRNA(arg) + 5 tRNA(asn) + 16 tRNA(asp) + 19 tRNA(gln) + 30 tRNA(glu) + 11 tRNA(gly) + 6 tRNA(his) + 41 tRNA(leu) + 22 tRNA(lys) + 4 tRNA(met) + 8 tRNA(phe) + 10 tRNA(pro) + 16 tRNA(ser) + 12 tRNA(thr) + 5 tRNA(trp) + 7 tRNA(tyr) + 15 tRNA(val)  (cytosol)
   Genes: BMP1

17. MAR05167
   315 ATP + 5 glycyl-tRNA(gly) + 316 H2O + 8 L-alanyl-tRNA(ala) + 3 L-asparaginyl-tRNA(asn) + 7 L-aspartyl-tRNA(asp) + 5 L-cysteinyl-tRNA(cys) + 5 L-glutaminyl-tRNA(gln) + 10 L-glutamyl-tRNA(glu) + L-histidyl-tRNA(his) + 4 L-isoleucyl-tRNA(ile) + 6 L-leucyl-tRNA(leu) + 12 L-lysyl-tRNA(lys) + 3 L-methionyl-tRNA(met) + 9 L-phenylalanyl-tRNA(phe) + 3 L-prolyl-tRNA(pro) + 7 L-seryl-tRNA(ser) + 4 L-threonyl-tRNA(thr) + L-tryptophanyl-tRNA(trp) + L-tyrosyl-tRNA(tyr) + 11 L-valyl-tRNA(val) → 315 ADP + 415 H+ + 315 Pi + thioredoxin + 8 tRNA(ala) + 3 tRNA(asn) + 7 tRNA(asp) + 5 tRNA(cys) + 5 tRNA(gln) + 10 tRNA(glu) + 5 tRNA(gly) + tRNA(his) + 4 tRNA(ile) + 6 tRNA(leu) + 12 tRNA(lys) + 3 tRNA(met) + 9 tRNA(phe) + 3 tRNA(pro) + 7 tRNA(ser) + 4 tRNA(thr) + tRNA(trp) + tRNA(tyr) + 11 tRNA(val)  (cytosol)
   Evidence: PMID 14702039, 15164053, 16097034, 1874447, 1998498, 2176490, 2785919, 3170595 Closed in the default model.

18. MAR05168
   498 ATP + 10 glycyl-tRNA(gly) + 499 H2O + 11 L-alanyl-tRNA(ala) + 9 L-arginyl-tRNA(arg) + 4 L-asparaginyl-tRNA(asn) + 12 L-aspartyl-tRNA(asp) + 3 L-cysteinyl-tRNA(cys) + 10 L-glutaminyl-tRNA(gln) + 6 L-glutamyl-tRNA(glu) + 3 L-histidyl-tRNA(his) + 9 L-isoleucyl-tRNA(ile) + 15 L-leucyl-tRNA(leu) + 11 L-lysyl-tRNA(lys) + 4 L-methionyl-tRNA(met) + 6 L-phenylalanyl-tRNA(phe) + 12 L-prolyl-tRNA(pro) + 8 L-seryl-tRNA(ser) + 12 L-threonyl-tRNA(thr) + 2 L-tryptophanyl-tRNA(trp) + 2 L-tyrosyl-tRNA(tyr) + 17 L-valyl-tRNA(val) → 498 ADP + 666 H+ + mitothioredoxin + 498 Pi + 11 tRNA(ala) + 9 tRNA(arg) + 4 tRNA(asn) + 12 tRNA(asp) + 3 tRNA(cys) + 10 tRNA(gln) + 6 tRNA(glu) + 10 tRNA(gly) + 3 tRNA(his) + 9 tRNA(ile) + 15 tRNA(leu) + 11 tRNA(lys) + 4 tRNA(met) + 6 tRNA(phe) + 12 tRNA(pro) + 8 tRNA(ser) + 12 tRNA(thr) + 2 tRNA(trp) + 2 tRNA(tyr) + 17 tRNA(val)  (cytosol)
   Evidence: PMID 10591208, 12032145, 12080052, 15461802, 15489334, 16195549 Closed in the default model.

19. MAR05169
   855 ATP + 21 glycyl-tRNA(gly) + 856 H2O + 21 L-alanyl-tRNA(ala) + 20 L-arginyl-tRNA(arg) + 11 L-asparaginyl-tRNA(asn) + 10 L-aspartyl-tRNA(asp) + 5 L-cysteinyl-tRNA(cys) + 17 L-glutaminyl-tRNA(gln) + 22 L-glutamyl-tRNA(glu) + 6 L-histidyl-tRNA(his) + 10 L-isoleucyl-tRNA(ile) + 31 L-leucyl-tRNA(leu) + 19 L-lysyl-tRNA(lys) + 12 L-methionyl-tRNA(met) + 6 L-phenylalanyl-tRNA(phe) + 12 L-prolyl-tRNA(pro) + 20 L-seryl-tRNA(ser) + 12 L-threonyl-tRNA(thr) + 5 L-tryptophanyl-tRNA(trp) + 4 L-tyrosyl-tRNA(tyr) + 21 L-valyl-tRNA(val) → 855 ADP + 1147 H+ + 855 Pi + STAR + 21 tRNA(ala) + 20 tRNA(arg) + 11 tRNA(asn) + 10 tRNA(asp) + 5 tRNA(cys) + 17 tRNA(gln) + 22 tRNA(glu) + 21 tRNA(gly) + 6 tRNA(his) + 10 tRNA(ile) + 31 tRNA(leu) + 19 tRNA(lys) + 12 tRNA(met) + 6 tRNA(phe) + 12 tRNA(pro) + 20 tRNA(ser) + 12 tRNA(thr) + 5 tRNA(trp) + 4 tRNA(tyr) + 21 tRNA(val)  (cytosol) Closed in the default model.

20. MAR05170
   579 ATP + 13 glycyl-tRNA(gly) + 580 H2O + 10 L-alanyl-tRNA(ala) + 4 L-arginyl-tRNA(arg) + 3 L-asparaginyl-tRNA(asn) + 9 L-aspartyl-tRNA(asp) + 8 L-cysteinyl-tRNA(cys) + 4 L-glutaminyl-tRNA(gln) + 11 L-glutamyl-tRNA(glu) + 3 L-histidyl-tRNA(his) + 12 L-isoleucyl-tRNA(ile) + 28 L-leucyl-tRNA(leu) + 11 L-lysyl-tRNA(lys) + 4 L-methionyl-tRNA(met) + 5 L-phenylalanyl-tRNA(phe) + 19 L-prolyl-tRNA(pro) + 20 L-seryl-tRNA(ser) + 10 L-threonyl-tRNA(thr) + 3 L-tryptophanyl-tRNA(trp) + 4 L-tyrosyl-tRNA(tyr) + 12 L-valyl-tRNA(val) → 579 ADP + GM2A + 767 H+ + 579 Pi + 10 tRNA(ala) + 4 tRNA(arg) + 3 tRNA(asn) + 9 tRNA(asp) + 8 tRNA(cys) + 4 tRNA(gln) + 11 tRNA(glu) + 13 tRNA(gly) + 3 tRNA(his) + 12 tRNA(ile) + 28 tRNA(leu) + 11 tRNA(lys) + 4 tRNA(met) + 5 tRNA(phe) + 19 tRNA(pro) + 20 tRNA(ser) + 10 tRNA(thr) + 3 tRNA(trp) + 4 tRNA(tyr) + 12 tRNA(val)  (cytosol) Closed in the default model.

21. MAR05171
   975 ATP + 28 glycyl-tRNA(gly) + 976 H2O + 38 L-alanyl-tRNA(ala) + 23 L-arginyl-tRNA(arg) + 5 L-asparaginyl-tRNA(asn) + 14 L-aspartyl-tRNA(asp) + 6 L-cysteinyl-tRNA(cys) + 7 L-glutaminyl-tRNA(gln) + 15 L-glutamyl-tRNA(glu) + 10 L-histidyl-tRNA(his) + 6 L-isoleucyl-tRNA(ile) + 37 L-leucyl-tRNA(leu) + 14 L-lysyl-tRNA(lys) + 14 L-methionyl-tRNA(met) + 10 L-phenylalanyl-tRNA(phe) + 26 L-prolyl-tRNA(pro) + 25 L-seryl-tRNA(ser) + 10 L-threonyl-tRNA(thr) + 3 L-tryptophanyl-tRNA(trp) + 14 L-tyrosyl-tRNA(tyr) + 20 L-valyl-tRNA(val) → 975 ADP + apocytochrome-C + 1308 H+ + 975 Pi + 38 tRNA(ala) + 23 tRNA(arg) + 5 tRNA(asn) + 14 tRNA(asp) + 6 tRNA(cys) + 7 tRNA(gln) + 15 tRNA(glu) + 28 tRNA(gly) + 10 tRNA(his) + 6 tRNA(ile) + 37 tRNA(leu) + 14 tRNA(lys) + 14 tRNA(met) + 10 tRNA(phe) + 26 tRNA(pro) + 25 tRNA(ser) + 10 tRNA(thr) + 3 tRNA(trp) + 14 tRNA(tyr) + 20 tRNA(val)  (cytosol) Closed in the default model.

22. MAR05172
   1050 ATP + 18 glycyl-tRNA(gly) + 1051 H2O + 22 L-alanyl-tRNA(ala) + 12 L-arginyl-tRNA(arg) + 12 L-asparaginyl-tRNA(asn) + 26 L-aspartyl-tRNA(asp) + 6 L-cysteinyl-tRNA(cys) + 14 L-glutaminyl-tRNA(gln) + 15 L-glutamyl-tRNA(glu) + 9 L-histidyl-tRNA(his) + 12 L-isoleucyl-tRNA(ile) + 39 L-leucyl-tRNA(leu) + 18 L-lysyl-tRNA(lys) + 8 L-methionyl-tRNA(met) + 20 L-phenylalanyl-tRNA(phe) + 15 L-prolyl-tRNA(pro) + 31 L-seryl-tRNA(ser) + 25 L-threonyl-tRNA(thr) + 7 L-tryptophanyl-tRNA(trp) + 13 L-tyrosyl-tRNA(tyr) + 28 L-valyl-tRNA(val) → 1050 ADP + glycogenin + 1389 H+ + 1050 Pi + 22 tRNA(ala) + 12 tRNA(arg) + 12 tRNA(asn) + 26 tRNA(asp) + 6 tRNA(cys) + 14 tRNA(gln) + 15 tRNA(glu) + 18 tRNA(gly) + 9 tRNA(his) + 12 tRNA(ile) + 39 tRNA(leu) + 18 tRNA(lys) + 8 tRNA(met) + 20 tRNA(phe) + 15 tRNA(pro) + 31 tRNA(ser) + 25 tRNA(thr) + 7 tRNA(trp) + 13 tRNA(tyr) + 28 tRNA(val)  (cytosol)
   Evidence: PMID 10395894, 10721716, 15489334, 8602861, 8661012 Closed in the default model.

23. MAR05174
   1425 ATP + 32 glycyl-tRNA(gly) + 1426 H2O + 34 L-alanyl-tRNA(ala) + 22 L-arginyl-tRNA(arg) + 20 L-asparaginyl-tRNA(asn) + 22 L-aspartyl-tRNA(asp) + 10 L-cysteinyl-tRNA(cys) + 13 L-glutaminyl-tRNA(gln) + 31 L-glutamyl-tRNA(glu) + 16 L-histidyl-tRNA(his) + 25 L-isoleucyl-tRNA(ile) + 38 L-leucyl-tRNA(leu) + 35 L-lysyl-tRNA(lys) + 7 L-methionyl-tRNA(met) + 21 L-phenylalanyl-tRNA(phe) + 20 L-prolyl-tRNA(pro) + 43 L-seryl-tRNA(ser) + 25 L-threonyl-tRNA(thr) + 9 L-tryptophanyl-tRNA(trp) + 17 L-tyrosyl-tRNA(tyr) + 35 L-valyl-tRNA(val) → 1425 ADP + 1904 H+ + LPL + 1425 Pi + 34 tRNA(ala) + 22 tRNA(arg) + 20 tRNA(asn) + 22 tRNA(asp) + 10 tRNA(cys) + 13 tRNA(gln) + 31 tRNA(glu) + 32 tRNA(gly) + 16 tRNA(his) + 25 tRNA(ile) + 38 tRNA(leu) + 35 tRNA(lys) + 7 tRNA(met) + 21 tRNA(phe) + 20 tRNA(pro) + 43 tRNA(ser) + 25 tRNA(thr) + 9 tRNA(trp) + 17 tRNA(tyr) + 35 tRNA(val)  (cytosol) Closed in the default model.

24. PROTEIN_BS (MAR13078)
   0.6 alanine + 0.377 arginine + 0.2881 asparagine + 0.359 aspartate + 0.145 cysteine + 0.386 glutamate + 0.322 glutamine + 0.538 glycine + 0.143 histidine + 0.324 isoleucine + 0.564 leucine + 0.57 lysine + 0.138 methionine + 0.219 phenylalanine + 0.313 proline + 0.43 serine + 0.386 threonine + 0.044 tryptophan + 0.182 tyrosine + 0.416 valine → [protein]  (cytosol)